# Selenocompound metabolism - Porphyrobacter sp. CACIAM 03H1
KEGG pathway porc00450
Organism: Porphyrobacter sp. CACIAM 03H1 (Prokaryotes > Bacteria > Alphaproteobacteria > Porphyrobacter)
The steps and any description are KEGG's general ones. This genome's genes are matched to them by orthology.
Only part of this genome's gene assignments is listed here.
Class: Metabolism > Metabolism of other amino acids

Reactions
* L-Selenocystathionine => Selenohomocysteine. L-Selenocystathionine + H2O <=> Selenohomocysteine + Ammonia + Pyruvate (R04941, EC 4.4.1.13). Catalysed by cysteine-S-conjugate beta-lyase: metC (CBR61_06700).
